144 (SBRG/bigg_models): Exchange and demand reactions
Organism: an organism or community that the file does not name
343 reactions.

Boundary reactions, extracellular, leaves the system: Xanthosine 5'-phosphate; Xanthosine; coprogen unloaded (no Fe(III)); L-Carnitine; Nitric oxide; Nitrite; Biotin; Butyrate (n-C4:0); butanesulfonate; Cobinamide; Cob(I)alamin; Cadmium; Cys-Gly; Choline; N,N'-diacetylchitobiose; Citrate; Chloramphenicol; CMP; core oligosaccharide lipid A; core oligosaccharide lipid A diphosphate; coprogen; Nitrate; (R)-Propane-1,2-diol; (S)-Propane-1,2-diol; 1,4-alpha-D-glucan; 1,5-Diaminopentane; 2',3'-Cyclic AMP; 2',3'-Cyclic CMP; 2',3'-Cyclic GMP; 2',3'-Cyclic UMP; 2,3-diaminopropionate; meso-2,6-Diaminoheptanedioate; 2-Dehydro-3-deoxy-D-gluconate; 3,4-Dihydroxyphenylacetaldehyde; 3'-AMP; 3'-cmp; 3'-GMP; 3-hydroxycinnamic acid; 3-Hydroxypropanoate; 3-(3-hydroxy-phenyl)propionate; 3'-UMP; 4-Aminobutanoate; 4-Hydroxyphenylacetaldehyde; 5-Dehydro-D-gluconate; 5-Methylthio-D-ribose; L-alanine-D-glutamate; L-alanine-D-glutamate-meso-2,6-diaminoheptanedioate; L-alanine-D-glutamate-meso-2,6-diaminoheptanedioate-D-alanine; L-alanine-L-glutamate; Acetate; Acetoacetate; Acetaldehyde; N-Acetyl-D-galactosamine; N-Acetyl-D-galactosamine 1-phosphate; N-Acetyl-D-glucosamine; N-Acetyl-D-glucosamine 1-phosphate; N-Acetyl-D-mannosamine; N-Acetylmuramate; N-Acetylneuraminate; 4-Amino-4-deoxy-L-arabinose modified core oligosaccharide lipid A; O-Acetyl-L-serine; Adenine; Adenosine; Adenosylcobalamin; silver; Agmatine; 2-Oxoglutarate; beta-Alanine; D-Alanine; L-Alanine; D-Alanyl-D-alanine; D-Allose; Allantoin; AMP; N-Acetyl-D-glucosamine(anhydrous)N-Acetylmuramic acid; L-Arabinose; Arbutin; aerobactin minus Fe3; Aerobactin; L-Arginine; L-Ascorbate; L-Asparagine; arsenite; L-Aspartate; D-Carnitine; Cytosine; Cu+; Hydrogen cyanide; Cyanate; D-Cysteine; L-Cysteine; Cytidine; Deoxyadenosine; dAMP; Decanoate (n-C10:0); dCMP; Deoxycytidine; Dodecanoate (n-C12:0); dGMP; Deoxyguanosine; Dihydroxyacetone; dIMP; Deoxyinosine; Dimethyl sulfide; Dimethyl sulfoxide; Dopamine; doxorubicin; dTMP; dUMP; Deoxyuridine; (enterobacterial common antigen)x4 core oligosaccharide lipid A; phosphoethanolamine KDO(2)-lipid (A); Enterochelin; Ethanolamine; ethanesulfonate; Ethanol; D-Fructose 6-phosphate; Formaldehyde; Fe(III)dicitrate; ferric 2,3-dihydroxybenzoylserine; Fe(III)hydroxamate; Fe(III)hydoxamate, unloaded; Ferrichrome; Ferrichrome minus Fe(III); Fe-enterobactin; ferroxamine; ferroxamine minus Fe(3); Formate; D-Fructose; fructoselysine; D-Fructuronate; L-Fucose; Fumarate; fusidic acid; D-Glucose 1-phosphate; sn-Glycero-3-phosphocholine; sn-Glycero-3-phosphoethanolamine; Glycerophosphoglycerol; sn-Glycero-3-phospho-1-inositol; Glycerophosphoserine; D-Glucose 6-phosphate; D-Galactose; beta D-Galactose; alpha-D-Galactose 1-phosphate; D-Galactarate; D-Galactonate; L-Galactonate; Galactitol; D-Galacturonate; D-Glucosamine.
Boundary reactions, extracellular, leaves the system: D-Glucosamine 6-phosphate; gamma-butyrobetaine; GDP; D-Gluconate; D-Glucarate; D-Glucuronate; D-Glucuronate 1-phosphate; L-Glutamine; L-Glutamate; Glycine; D-Glyceraldehyde; Glycine betaine; Glycerol; (R)-Glycerate; Glycerol 2-phosphate; Glycerol 3-phosphate; Glycolate; GMP; Guanosine; Oxidized glutathione; Reduced glutathione; GTP; Guanine; H2; Hydrogen peroxide; Hydrogen sulfide; hepta-acylated core oligosaccharide lipid A (E. coli); hepta-acylated KDO(2)-lipid (A); Hexadecanoate (n-C16:0); Hexadecenoate (n-C16:1); Hg2+; L-Histidine; L-Homoserine; Hexanoate (n-C6:0); Hypoxanthine; L-Idonate; L-Isoleucine; IMP; Indole; myo-Inositol; Inosine; Isethionic acid; KDO(2)-lipid IV(A); D-Lactate; L-Lactate; Lactose; L-Leucine; KDO(2)-lipid (A); cold adapted KDO(2)-lipid (A); Lipoate; L-Lysine; L-Lyxose; D-Malate; L-Malate; Maltose; Maltohexaose; Maltopentaose; Maltotriose; Maltotetraose; D-Mannose; D-Mannose 6-phosphate; 2(alpha-D-Mannosyl)-D-glycerate; Melibiose; Methanol; D-Methionine; L-Methionine; L-methionine-R-sulfoxide; L-Methionine Sulfoxide; minocycline; myo-Inositol hexakisphosphate; S-Methyl-L-methionine; D-Mannitol; methanesulfonate; Nitrous oxide; Nicotinate; NMN; novobiocin; (O16 antigen)x4 core oligosaccharide lipid A; Superoxide anion; octadecanoate (n-C18:0); octadecenoate (n-C18:1); octanoate (n-C8:0); Ornithine; Orotate; Phenylacetaldehyde; Phenethylamine; L-Phenylalanine; Protoheme; (R)-Pantothenate; Propionate (n-C3:0); Propanal; Phenylpropanoate; Phosphonate; L-Proline; L-Prolinylglycine; psicoselysine; O-Phospho-L-serine; Putrescine; Pyridoxamine; Pyridoxal; Pyridoxine; Pyruvate; Quinate; alpha-D-Ribose 5-phosphate; rifampin; D-Ribose; L-Rhamnose; D-Sorbitol; D-Serine; L-Serine; Shikimate; sulfur dioxide; Sulfite; Spermidine; Succinate; Sucrose; sulfoacetate; D-tartrate; L-tartrate; Taurine; Thiocyanate; Thiamin; L-Threonine; L-Threonine O-3-phosphate; Thymine; Thymidine; trimethylamine; Trimethylamine N-oxide; Trehalose; L-Tryptophan; Thiosulfate; tetradecanoate (n-C14:0); tetradecenoate (n-C14:1); tetracycline; Tyramine; L-Tyrosine; Phosphotyrosine; UDP-N-acetyl-D-glucosamine; UDP-N-acetyl-D-galactosamine; UDPglucose; UDPgalactose; UDP-D-glucuronate; UMP; Uracil; Urea; Uridine; L-Valine; Xanthine; D-Xylose; L-Xylulose.
Boundary reactions, extracellular, leaves the system: 3 Hydroxyphenylacetic acid; O6 antigen x4 core oligosaccharide lipid A; 3 Nitrotyramine; 6 Aminopenicillanic acid; 4 Hydroxyphenylacetic acid; Penicillin G; Phenylacetic acid; Salicin; D Galactosamine; Raffinose; D-Arabinose; 4-Hydroxyphenylacetate.
Boundary reactions, extracellular, both ways: Calcium; Chloride; CO2; Co2+; Cu2+; Fe2+; Fe3+; D-Glucose; H+; H2O; potassium; magnesium; Mn2+; Molybdate; Sodium; Ammonium; nickel; O2; Phosphate; Selenate; selenite; Sulfate; tungstate; Zinc.
Boundary reactions, cytosol, leaves the system: p-Cresol; 5'-deoxyribose; Aminoacetaldehyde; S-Adenosyl-4-methylthio-2-oxobutanoate; (2R,4S)-2-methyl-2,3,3,4-tetrahydroxytetrahydrofuran; Oxamate.
Boundary reactions, periplasm, leaves the system: 2 3 2'3' Tetrakis beta hydroxymyristoyl D glucosaminyl 1 6 beta D glucosamine 1 4' bisphosphate.